Path2Models BMID000000140645: Arachidonic acid metabolism
Organism: Bacillus pumilus (strain SAFR-032)
3 reactions and 3 genes.
The model assigns no subsystems; reactions are grouped by the KEGG pathway of their KEGG reaction, so a group may be only a fragment of its pathway. Arrows are two-way because the pipeline did not curate directions.

1. Glutathione: 15-HPETE oxidoreductase (MNXR17089_i), EC 1.11.1.9
   15(S)-HPETE(1-) + 2 glutathione <=> glutathione disulfide(2-) + H2O + 15(S)-HETE(1-)  (intracellular)
   Genes: BPUM_RS09660

2. Glutathione: 5-HPETE oxidoreductase (MNXR60350_i), EC 1.11.1.9
   2 glutathione + 5(S)-HPTE <=> glutathione disulfide(2-) + H2O + 5-hydroxy-6E,8Z,11Z,14Z-icosatetraenoate  (intracellular)
   Genes: BPUM_RS09660

3. (5-Glutamyl)-peptide:amino-acid 5-glutamyltransferase (MNXR59551_i), EC 2.3.2.2
   H(+) + an L-amino acid + leukotriene C4 <=> 5-L-glutamyl amino acid + leukotriene D4  (intracellular)
   Genes: ggt or MetaCyc_GH6N_1219_MONOMER